Urea cycle in Streptococcus agalactiae GB00226
Subsystem of AGORA2 Streptococcus agalactiae GB00226, a genome-scale metabolic model of Streptococcus agalactiae GB00226, version 2.01. It holds 5 reactions and 5 genes.

reaction | equation | compartment | EC | gene rule | PMID
L-Glutamate 5-Semialdehyde Dehydratase (Spontaneous) | L-Glutamate 5-semialdehyde → 1-Pyrroline-5-carboxylate + H2O + H+ | cytosol | - | - | -
Glycine Amidinotransferase, Cytosolic | L-arginine + Glycine ⇌ guanidinoacetic acid + Ornithine | cytosol | 2.1.4.1 | SAG0318_RS113675 or fsa [WP_000873297.1] or SAG0318_RS112345 | -
ornithine carbamoyltransferase | Carbamoyl phosphate + Ornithine ⇌ L-citrulline + H+ + phosphate | cytosol | 2.1.3.3 | 1154909.3.540_21.peg or 1154909.3.579_21.peg | -
Ornithine Decarboxylase | H+ + Ornithine → CO2 + Putrescine | cytosol | 4.1.1.17 | - | -
Spermidine Synthase | S-Adenosylmethioninamine + Putrescine → 5-Methylthioadenosine + H+ + Spermidine | cytosol | 2.5.1.16 | - | -

Genes: SAG0318_RS113675, fsa, SAG0318_RS112345, 1154909.3.540_21.peg, 1154909.3.579_21.peg